One subsystem of ModelinRefCondition_adcobhex_c (bgoli/cbmpy-dev), a genome-scale metabolic model of an organism or community that the file does not name: 5 reactions.
The model file names no subsystems; reactions are grouped by the subsystem or pathway that their identifiers have in BiGG, VMH, KEGG or MetaCyc, so a group may be only a fragment of its pathway.

1. UDP-N-acetylglucosamine acyltransferase, EC 2.3.1.129
   (R)-3-Hydroxytetradecanoyl-[acyl-carrier protein] + UDP-N-acetyl-D-glucosamine <=> acyl carrier protein + UDP-3-O-(3-hydroxytetradecanoyl)-N-acetylglucosamine  (cytosol)

2. UDP-3-O-acetylglucosamine deacetylase, EC 3.5.1.108
   H2O + UDP-3-O-(3-hydroxytetradecanoyl)-N-acetylglucosamine => Acetate + UDP-3-O-(3-hydroxytetradecanoyl)-D-glucosamine  (cytosol)

3. UDP-3-O-(3-hydroxymyristoyl)glucosamine acyltransferase, EC 2.3.1.191
   (R)-3-Hydroxytetradecanoyl-[acyl-carrier protein] + UDP-3-O-(3-hydroxytetradecanoyl)-D-glucosamine => H+ + acyl carrier protein + UDP-2,3-bis(3-hydroxytetradecanoyl)glucosamine  (cytosol)

4. UDP-sugar hydrolase, EC 3.6.1.54
   H2O + UDP-2,3-bis(3-hydroxytetradecanoyl)glucosamine => 2 H+ + 2,3-Bis(3-hydroxytetradecanoyl)-beta-D-glucosaminyl 1-phosphate + UMP  (cytosol)

5. Lipid A disaccaride synthase, EC 2.4.1.182
   2,3-Bis(3-hydroxytetradecanoyl)-beta-D-glucosaminyl 1-phosphate + UDP-2,3-bis(3-hydroxytetradecanoyl)glucosamine => H+ + UDP + Lipid A Disaccharide  (cytosol)

Subsystem: Lipopolysaccharide Biosynthesis / Recycling